# Biosynthesis of cofactors - Eubacterium limosum
KEGG pathway elim01240
Organism: Eubacterium limosum (Prokaryotes > Bacteria > Clostridia > Eubacterium)
Projected from a reference pathway through KEGG orthologs, so not all of it need apply to this organism.
Class: Pathway map

## Cobalamin biosynthesis, anaerobic, uroporphyrinogen III => sirohydrochlorin => cobyrinate a,c-diamide (module M00924, complete in this genome)
Step 1: Uroporphyrinogen III => Precorrin 2. 2 S-Adenosyl-L-methionine + Uroporphyrinogen III <=> 2 S-Adenosyl-L-homocysteine + Precorrin 2 (R03194, EC 2.1.1.107). Catalysed by uroporphyrinogen III methyltransferase / synthase: B2M23_11550.
Step 2: Precorrin 2 => Sirohydrochlorin. Precorrin 2 + NAD+ <=> Sirohydrochlorin + NADH + H+ (R03947, EC 1.3.1.76). Catalysed by precorrin-2 dehydrogenase: B2M23_11545.
Step 3: Sirohydrochlorin => Cobalt-sirohydrochlorin. Sirohydrochlorin + Cobalt ion <=> Cobalt-sirohydrochlorin + 2 H+ (R05807, EC 4.99.1.3). Catalysed by sirohydrochlorin cobaltochelatase: B2M23_11565.
Step 4: Cobalt-sirohydrochlorin => Cobalt-factor III. Cobalt-sirohydrochlorin + S-Adenosyl-L-methionine <=> Cobalt-factor III + S-Adenosyl-L-homocysteine (R05808, EC 2.1.1.151). Catalysed by precorrin-2/cobalt-factor-2 C20-methyltransferase: B2M23_11490.
Step 5: Cobalt-factor III => Cobalt-precorrin 4. S-Adenosyl-L-methionine + Cobalt-factor III + Reduced acceptor <=> S-Adenosyl-L-homocysteine + Cobalt-precorrin 4 + Acceptor (R11580, EC 2.1.1.272). Catalysed by precorrin-3B C17-methyltransferase / cobalt-factor III methyltransferase: B2M23_11580.
Step 6: Cobalt-precorrin 4 => Cobalt-precorrin 5A. Cobalt-precorrin 4 + S-Adenosyl-L-methionine <=> Cobalt-precorrin 5A + S-Adenosyl-L-homocysteine (R05810, EC 2.1.1.271). Catalysed by precorrin-4/cobalt-precorrin-4 C11-methyltransferase: B2M23_11570.
Step 7: Cobalt-precorrin 5A => Cobalt-precorrin 5B. Cobalt-precorrin 5A + H2O <=> Cobalt-precorrin 5B + Acetaldehyde (R07772, EC 3.7.1.12). Catalysed by cobalt-precorrin 5A hydrolase: B2M23_11575.
Step 8: Cobalt-precorrin 5B => Cobalt-precorrin 6. Cobalt-precorrin 5B + S-Adenosyl-L-methionine <=> Cobalt-precorrin 6 + S-Adenosyl-L-homocysteine (R07773, EC 2.1.1.195). Catalysed by cobalt-precorrin-5B (C1)-methyltransferase: B2M23_11495.
Step 9: Cobalt-precorrin 6 => Cobalt-dihydro-precorrin 6. Cobalt-precorrin 6 + NADH + H+ <=> Cobalt-dihydro-precorrin 6 + NAD+ (R05812, EC 1.3.1.106). Catalysed by precorrin-6A/cobalt-precorrin-6A reductase: B2M23_11585.
Step 10: Cobalt-dihydro-precorrin 6 => Cobalt-precorrin 7. Cobalt-dihydro-precorrin 6 + S-Adenosyl-L-methionine <=> Cobalt-precorrin 7 + S-Adenosyl-L-homocysteine + CO2 (R07774, EC 2.1.1.196). Catalysed by cobalt-precorrin-6B (C15)-methyltransferase: B2M23_11505.
Step 11: Cobalt-precorrin 7 => Cobalt-precorrin 8. Cobalt-precorrin 7 + S-Adenosyl-L-methionine <=> Cobalt-precorrin 8 + S-Adenosyl-L-homocysteine (R07775, EC 2.1.1.289). Catalysed by cobalt-precorrin-7 (C5)-methyltransferase: B2M23_11500.
Step 12: Cobalt-precorrin 8 <=> Cobyrinate (R05814, EC 5.4.99.60). Catalysed by precorrin-8X/cobalt-precorrin-8 methylmutase: cbiC (B2M23_11485).
Step 13: Cobyrinate => Cob(II)yrinate a,c diamide. Cobyrinate + 2 L-Glutamine + 2 ATP + 2 H2O <=> Cob(II)yrinate a,c diamide + 2 L-Glutamate + 2 ADP + 2 Orthophosphate (R05815, EC 6.3.5.11). Catalysed by cobyrinic acid a,c-diamide synthase: B2M23_11475.

## De novo pyrimidine biosynthesis, glutamine (+ PRPP) => UMP (module M00051, complete in this genome)
Step 1: L-Glutamine => Carbamoyl phosphate. 2 ATP + L-Glutamine + HCO3- + H2O <=> 2 ADP + Orthophosphate + L-Glutamate + Carbamoyl phosphate (R00575, EC 6.3.5.5). Catalysed by carbamoyl-phosphate synthase large subunit: B2M23_07130; carbamoyl-phosphate synthase small subunit: B2M23_07125.
Step 2: Carbamoyl phosphate => N-Carbamoyl-L-aspartate. Carbamoyl phosphate + L-Aspartate <=> Orthophosphate + N-Carbamoyl-L-aspartate (R01397, EC 2.1.3.2). Catalysed by aspartate carbamoyltransferase catalytic subunit: B2M23_05785; aspartate carbamoyltransferase regulatory subunit: B2M23_05790.
Step 3: N-Carbamoyl-L-aspartate => (S)-Dihydroorotate. (S)-Dihydroorotate + H2O <=> N-Carbamoyl-L-aspartate (R01993, EC 3.5.2.3). Catalysed by dihydroorotase: B2M23_05795.
Step 4: (S)-Dihydroorotate => Orotate. (S)-Dihydroorotate + NAD+ <=> Orotate + H+ + NADH (R01869, EC 1.3.1.14). Catalysed by dihydroorotate dehydrogenase electron transfer subunit: B2M23_05805; dihydroorotate dehydrogenase (NAD+) catalytic subunit: B2M23_05810.
Step 5: Orotate + 5-Phospho-alpha-D-ribose 1-diphosphate => Orotidine 5'-phosphate. Orotidine 5'-phosphate + Diphosphate <=> Orotate + 5-Phospho-alpha-D-ribose 1-diphosphate (R01870, EC 2.4.2.10). Catalysed by orotate phosphoribosyltransferase: B2M23_12500.
Step 6: Orotidine 5'-phosphate => UMP. Orotidine 5'-phosphate <=> UMP + CO2 (R00965, EC 4.1.1.23). Catalysed by orotidine-5'-phosphate decarboxylase: B2M23_05800.

## NAD biosynthesis, aspartate => quinolinate => NAD (module M00115, complete in this genome)
Step 1: L-Aspartate => Iminoaspartate. L-Aspartate + Oxygen <=> Iminoaspartate + Hydrogen peroxide (R00481, EC 1.4.3.16). Catalysed by L-aspartate oxidase: B2M23_13960.
Step 2: Iminoaspartate => Quinolinate. Quinolinate + 2 H2O + Orthophosphate <=> Iminoaspartate + Glycerone phosphate (R04292, EC 2.5.1.72). Catalysed by quinolinate synthase: B2M23_13955.
Step 3: Quinolinate => Nicotinate D-ribonucleotide. Nicotinate D-ribonucleotide + Diphosphate + CO2 <=> Quinolinate + 5-Phospho-alpha-D-ribose 1-diphosphate (R03348, EC 2.4.2.19). Catalysed by nicotinate-nucleotide pyrophosphorylase (carboxylating): B2M23_13965.
Step 4: Nicotinate D-ribonucleotide => Deamino-NAD+. ATP + Nicotinate D-ribonucleotide <=> Diphosphate + Deamino-NAD+ (R03005, EC 2.7.7.18). Catalysed by nicotinate-nucleotide adenylyltransferase: B2M23_15545.
Step 5: Deamino-NAD+ => NAD+. ATP + Deamino-NAD+ + L-Glutamine + H2O <=> AMP + Diphosphate + NAD+ + L-Glutamate (R00257, EC 6.3.5.1). Catalysed by NAD+ synthase (glutamine-hydrolysing): B2M23_06060.

## Coenzyme A biosynthesis, pantothenate => CoA (module M00120, complete in this genome)
Step 1: Pantothenate => D-4'-Phosphopantothenate. ATP + Pantothenate <=> ADP + D-4'-Phosphopantothenate (R03018, EC 2.7.1.33). Catalysed by type III pantothenate kinase: B2M23_07565.
Step 2: D-4'-Phosphopantothenate => (R)-4'-Phosphopantothenoyl-L-cysteine. CTP + D-4'-Phosphopantothenate + L-Cysteine <=> CMP + Diphosphate + (R)-4'-Phosphopantothenoyl-L-cysteine (R04231, EC 6.3.2.5). Catalysed by phosphopantothenoylcysteine decarboxylase / phosphopantothenate---cysteine ligase: B2M23_17995.
Step 3: (R)-4'-Phosphopantothenoyl-L-cysteine => Pantetheine 4'-phosphate. (R)-4'-Phosphopantothenoyl-L-cysteine <=> Pantetheine 4'-phosphate + CO2 (R03269, EC 4.1.1.36). Catalysed by phosphopantothenoylcysteine decarboxylase / phosphopantothenate---cysteine ligase: B2M23_17995.
Step 4: Pantetheine 4'-phosphate => Dephospho-CoA. ATP + Pantetheine 4'-phosphate <=> Diphosphate + Dephospho-CoA (R03035, EC 2.7.7.3). Catalysed by pantetheine-phosphate adenylyltransferase: B2M23_10090.
Step 5: Dephospho-CoA => CoA. ATP + Dephospho-CoA <=> ADP + CoA (R00130, EC 2.7.1.24). Catalysed by dephospho-CoA kinase: B2M23_12380.

## C1-unit interconversion, prokaryotes (module M00140, complete in this genome)
Step 1: Tetrahydrofolate => 5,10-Methylenetetrahydrofolate. 5,10-Methylenetetrahydrofolate + Glycine + H2O <=> Tetrahydrofolate + L-Serine (R00945, EC 2.1.2.1). Catalysed by glycine hydroxymethyltransferase: B2M23_00495, B2M23_10200, B2M23_12085.
Step 2: 5,10-Methylenetetrahydrofolate <=> 5,10-Methenyltetrahydrofolate. 5,10-Methylenetetrahydrofolate + NADP+ <=> 5,10-Methenyltetrahydrofolate + NADPH (R01220, EC 1.5.1.5). Catalysed by methylenetetrahydrofolate dehydrogenase (NADP+) / methenyltetrahydrofolate cyclohydrolase: B2M23_04855.
Step 3: 5,10-Methenyltetrahydrofolate <=> 10-Formyltetrahydrofolate. 5,10-Methenyltetrahydrofolate + H2O <=> 10-Formyltetrahydrofolate + H+ (R01655, EC 3.5.4.9). Catalysed by methylenetetrahydrofolate dehydrogenase (NADP+) / methenyltetrahydrofolate cyclohydrolase: B2M23_04855; methenyltetrahydrofolate cyclohydrolase: B2M23_04850.
Step 4: 10-Formyltetrahydrofolate => Tetrahydrofolate. Tetrahydrofolate + Formate + ATP <=> ADP + Orthophosphate + 10-Formyltetrahydrofolate (R00943, EC 6.3.4.3). Catalysed by formate--tetrahydrofolate ligase: B2M23_04845.

## Cobalamin biosynthesis, cobyrinate a,c-diamide => cobalamin (module M00122, partly present)
Step 1: Cob(II)yrinate a,c diamide => Adenosyl cobyrinate a,c diamide. Reaction R12184. No gene is listed for this step.
Step 2: Adenosyl cobyrinate a,c diamide => Adenosyl cobyrinate hexaamide. Adenosyl cobyrinate a,c diamide + 4 L-Glutamine + 4 ATP + 4 H2O <=> Adenosyl cobyrinate hexaamide + 4 L-Glutamate + 4 Orthophosphate + 4 ADP (R05225, EC 6.3.5.10). Catalysed by adenosylcobyric acid synthase: B2M23_11590.
Step 3: Adenosyl cobyrinate hexaamide => Adenosyl cobinamide. ATP + Adenosyl cobyrinate hexaamide + (R)-1-Aminopropan-2-ol <=> ADP + Orthophosphate + Adenosyl cobinamide (R07302, EC 6.3.1.10). Catalysed by adenosylcobinamide-phosphate synthase: B2M23_11595.
Step 4: Adenosyl cobinamide => Adenosyl cobinamide phosphate. Adenosyl cobinamide + ATP <=> Adenosyl cobinamide phosphate + ADP (R05221, EC 2.7.1.156). Catalysed by adenosylcobinamide kinase / adenosylcobinamide-phosphate guanylyltransferase: B2M23_11605. Alternatively: Adenosyl cobinamide + GTP <=> Adenosyl cobinamide phosphate + GDP (R06558, EC 2.7.1.156). Catalysed by adenosylcobinamide kinase / adenosylcobinamide-phosphate guanylyltransferase: B2M23_11605.
- Alternative to steps 3-4: Adenosyl cobyrinate hexaamide => Adenosyl cobinamide phosphate. Adenosyl cobyrinate hexaamide + D-1-Aminopropan-2-ol O-phosphate + ATP <=> Adenosyl cobinamide phosphate + ADP + Orthophosphate (R06529, EC 6.3.1.10). Catalysed by adenosylcobinamide-phosphate synthase: B2M23_11595.
Step 5: Adenosyl cobinamide phosphate => Adenosine-GDP-cobinamide. Adenosyl cobinamide phosphate + GTP <=> Adenosine-GDP-cobinamide + Diphosphate (R05222, EC 2.7.7.62). Catalysed by adenosylcobinamide kinase / adenosylcobinamide-phosphate guanylyltransferase: B2M23_11605.
Step 6: New starting compound: Dimethylbenzimidazole => N1-(5-Phospho-alpha-D-ribosyl)-5,6-dimethylbenzimidazole. Nicotinate D-ribonucleotide + Dimethylbenzimidazole <=> Nicotinate + N1-(5-Phospho-alpha-D-ribosyl)-5,6-dimethylbenzimidazole + H+ (R04148, EC 2.4.2.21). Catalysed by nicotinate-nucleotide--dimethylbenzimidazole phosphoribosyltransferase: B2M23_05580, B2M23_12535.
Step 7: N1-(5-Phospho-alpha-D-ribosyl)-5,6-dimethylbenzimidazole => alpha-Ribazole. N1-(5-Phospho-alpha-D-ribosyl)-5,6-dimethylbenzimidazole + H2O <=> alpha-Ribazole + Orthophosphate (R04594, EC 3.1.3.73). Catalysed by alpha-ribazole phosphatase: B2M23_20565.
Step 8: Adenosine-GDP-cobinamide + alpha-Ribazole => Cobamide coenzyme. Cobamide coenzyme + GMP <=> Adenosine-GDP-cobinamide + alpha-Ribazole (R05223, EC 2.7.8.26). Catalysed by adenosylcobinamide-GDP ribazoletransferase: B2M23_14845.

## Riboflavin biosynthesis, plants and bacteria, GTP => riboflavin/FMN/FAD (module M00125, partly present)
Step 1: GTP => 2,5-Diamino-6-(5-phospho-D-ribosylamino)pyrimidin-4(3H)-one. GTP + 4 H2O <=> Formate + 2,5-Diamino-6-(5-phospho-D-ribosylamino)pyrimidin-4(3H)-one + 2 Orthophosphate (R00425, EC 3.5.4.25). Catalysed by 3,4-dihydroxy 2-butanone 4-phosphate synthase / GTP cyclohydrolase II: B2M23_18175.
Step 2: 2,5-Diamino-6-(5-phospho-D-ribosylamino)pyrimidin-4(3H)-one => 5-Amino-6-(5'-phosphoribosylamino)uracil. 2,5-Diamino-6-(5-phospho-D-ribosylamino)pyrimidin-4(3H)-one + H2O <=> 5-Amino-6-(5'-phosphoribosylamino)uracil + Ammonia (R03459, EC 3.5.4.26). Catalysed by diaminohydroxyphosphoribosylaminopyrimidine deaminase / 5-amino-6-(5-phosphoribosylamino)uracil reductase: B2M23_18185.
Step 3: 5-Amino-6-(5'-phosphoribosylamino)uracil => 5-Amino-6-(5'-phospho-D-ribitylamino)uracil. 5-Amino-6-(5'-phospho-D-ribitylamino)uracil + NADP+ <=> 5-Amino-6-(5'-phosphoribosylamino)uracil + NADPH + H+ (R03458, EC 1.1.1.193). Catalysed by diaminohydroxyphosphoribosylaminopyrimidine deaminase / 5-amino-6-(5-phosphoribosylamino)uracil reductase: B2M23_18185.
Step 4: 5-Amino-6-(5'-phospho-D-ribitylamino)uracil => 5-Amino-6-(1-D-ribitylamino)uracil. Reaction R07280. No gene is listed for this step.
Step 5: New starting compound: D-Ribulose 5-phosphate => L-3,4-Dihydroxybutan-2-one 4-phosphate. D-Ribulose 5-phosphate <=> L-3,4-Dihydroxybutan-2-one 4-phosphate + Formate (R07281, EC 4.1.99.12). Catalysed by 3,4-dihydroxy 2-butanone 4-phosphate synthase / GTP cyclohydrolase II: B2M23_18175.
Step 6: 5-Amino-6-(1-D-ribitylamino)uracil + L-3,4-Dihydroxybutan-2-one 4-phosphate => 6,7-Dimethyl-8-(D-ribityl)lumazine. 5-Amino-6-(1-D-ribitylamino)uracil + L-3,4-Dihydroxybutan-2-one 4-phosphate <=> 6,7-Dimethyl-8-(D-ribityl)lumazine + 2 H2O + Orthophosphate (R04457, EC 2.5.1.78). Catalysed by 6,7-dimethyl-8-ribityllumazine synthase: B2M23_18170.
Step 7: 6,7-Dimethyl-8-(D-ribityl)lumazine => Riboflavin. 2 6,7-Dimethyl-8-(D-ribityl)lumazine <=> Riboflavin + 5-Amino-6-(1-D-ribitylamino)uracil (R00066, EC 2.5.1.9). Catalysed by riboflavin synthase: B2M23_18180.
Step 8: Riboflavin => FMN. ATP + Riboflavin <=> ADP + FMN (R00549, EC 2.7.1.26). Catalysed by riboflavin kinase / FMN adenylyltransferase: B2M23_19020.
Step 9: FMN => FAD. ATP + FMN <=> Diphosphate + FAD (R00161, EC 2.7.7.2). Catalysed by riboflavin kinase / FMN adenylyltransferase: B2M23_19020.

## Thiamine biosynthesis, prokaryotes, AIR (+ DXP/tyrosine) => TMP/TPP (module M00127, partly present)
Step 1: Sulfur-carrier protein => Adenylyl-[sulfur-carrier protein]. Sulfur-carrier protein + ATP <=> Adenylyl-[sulfur-carrier protein] + Diphosphate (R07459, EC 2.7.7.73). Catalysed by sulfur carrier protein ThiS adenylyltransferase: B2M23_11955.
Step 2: Adenylyl-[sulfur-carrier protein] => Thiocarboxy-[sulfur-carrier protein]. [Enzyme]-S-sulfanylcysteine + Adenylyl-[sulfur-carrier protein] + Reduced acceptor <=> AMP + Thiocarboxy-[sulfur-carrier protein] + [Enzyme]-cysteine + Acceptor (R07461, EC 2.8.1.4). Catalysed by tRNA uracil 4-sulfurtransferase: B2M23_19715.
Step 3: New starting compound: L-Tyrosine => Iminoglycine. L-Tyrosine + S-Adenosyl-L-methionine + Reduced acceptor <=> Iminoglycine + 4-Cresol + 5'-Deoxyadenosine + L-Methionine + Acceptor (R10246, EC 4.1.99.19). Catalysed by 2-iminoacetate synthase: B2M23_09770, B2M23_11965.
Step 4: 1-Deoxy-D-xylulose 5-phosphate + Iminoglycine + Thiocarboxy-[sulfur-carrier protein] => 2-[(2R,5Z)-2-Carboxy-4-methylthiazol-5(2H)-ylidene]ethyl phosphate. 1-Deoxy-D-xylulose 5-phosphate + Iminoglycine + Thiocarboxy-[sulfur-carrier protein] <=> 2-[(2R,5Z)-2-Carboxy-4-methylthiazol-5(2H)-ylidene]ethyl phosphate + Sulfur-carrier protein + 2 H2O (R10247, EC 2.8.1.10). Catalysed by thiazole synthase: B2M23_11960.
Step 5: 2-[(2R,5Z)-2-Carboxy-4-methylthiazol-5(2H)-ylidene]ethyl phosphate <=> 2-(2-Carboxy-4-methylthiazol-5-yl)ethyl phosphate (R09977, EC 5.3.99.10). Catalysed by thiazole tautomerase (transcriptional regulator TenI): B2M23_11970.
Step 6: New starting compound: Aminoimidazole ribotide => 4-Amino-2-methyl-5-(phosphooxymethyl)pyrimidine. Aminoimidazole ribotide + S-Adenosyl-L-methionine <=> 4-Amino-2-methyl-5-(phosphooxymethyl)pyrimidine + 5'-Deoxyadenosine + L-Methionine + Formate + CO (R03472, EC 4.1.99.17). Catalysed by phosphomethylpyrimidine synthase: B2M23_09885.
Step 7: 4-Amino-2-methyl-5-(phosphooxymethyl)pyrimidine => 4-Amino-5-hydroxymethyl-2-methylpyrimidine diphosphate. ATP + 4-Amino-2-methyl-5-(phosphooxymethyl)pyrimidine <=> ADP + 4-Amino-5-hydroxymethyl-2-methylpyrimidine diphosphate (R04509, EC 2.7.4.7). Catalysed by hydroxymethylpyrimidine/phosphomethylpyrimidine kinase: B2M23_09900.
Step 8: 4-Amino-5-hydroxymethyl-2-methylpyrimidine diphosphate + 2-(2-Carboxy-4-methylthiazol-5-yl)ethyl phosphate => Thiamin monophosphate. 4-Amino-5-hydroxymethyl-2-methylpyrimidine diphosphate + 2-(2-Carboxy-4-methylthiazol-5-yl)ethyl phosphate <=> Thiamin monophosphate + Diphosphate + CO2 (R10712, EC 2.5.1.3). Catalysed by thiamine-phosphate pyrophosphorylase: B2M23_09895.
Step 9: Thiamin monophosphate => Thiamin diphosphate. Reaction R00617. No gene is listed for this step.

## Heme biosynthesis, plants and bacteria, glutamate => heme (module M00121, partly present)
Step 1: L-Glutamate => L-Glutamyl-tRNA(Glu). tRNA(Glu) + L-Glutamate + ATP <=> L-Glutamyl-tRNA(Glu) + Diphosphate + AMP (R05578, EC 6.1.1.24). Catalysed by nondiscriminating glutamyl-tRNA synthetase: B2M23_08795.
Step 2: L-Glutamyl-tRNA(Glu) => (S)-4-Amino-5-oxopentanoate. L-Glutamyl-tRNA(Glu) + NADPH + H+ <=> (S)-4-Amino-5-oxopentanoate + tRNA(Glu) + NADP+ (R04109, EC 1.2.1.70). Catalysed by glutamyl-tRNA reductase: B2M23_11540.
Step 3: (S)-4-Amino-5-oxopentanoate => 5-Aminolevulinate. 5-Aminolevulinate <=> (S)-4-Amino-5-oxopentanoate (R02272, EC 5.4.3.8). Catalysed by glutamate-1-semialdehyde 2,1-aminomutase: B2M23_11560.
Step 4: 5-Aminolevulinate => Porphobilinogen. 2 5-Aminolevulinate <=> Porphobilinogen + 2 H2O (R00036, EC 4.2.1.24). Catalysed by porphobilinogen synthase: B2M23_11555.
Step 5: Porphobilinogen => Hydroxymethylbilane. Reaction R00084. No gene is listed for this step.
Step 6: Hydroxymethylbilane => Uroporphyrinogen III. Hydroxymethylbilane <=> Uroporphyrinogen III + H2O (R03165, EC 4.2.1.75). Catalysed by uroporphyrinogen III methyltransferase / synthase: B2M23_11550.
Step 7: Uroporphyrinogen III => Coproporphyrinogen III. Uroporphyrinogen III <=> Coproporphyrinogen III + 4 CO2 (R03197, EC 4.1.1.37). Catalysed by uroporphyrinogen decarboxylase: B2M23_02650, B2M23_08135, B2M23_15120.
Step 8: Coproporphyrinogen III => Protoporphyrinogen IX. Reaction R03220 or R06895. No gene is listed for this step.
Step 9: Protoporphyrinogen IX => Protoporphyrin. Protoporphyrinogen IX + 3 Quinone <=> Protoporphyrin + 3 Hydroquinone (R09489, EC 1.3.5.3). Catalysed by menaquinone-dependent protoporphyrinogen oxidase: B2M23_16055.
Step 10: Protoporphyrin => Heme. Reaction R00310. No gene is listed for this step.

## Cobalamin biosynthesis, aerobic, uroporphyrinogen III => precorrin 2 => cobyrinate a,c-diamide (module M00925, partly present)
Step 1: Uroporphyrinogen III => Precorrin 2. Reaction R03194 (B2M23_11550), as in step 1 of module M00924.
Step 2: Precorrin 2 => Precorrin 3A. S-Adenosyl-L-methionine + Precorrin 2 <=> S-Adenosyl-L-homocysteine + Precorrin 3A + H+ (R03948, EC 2.1.1.130). Catalysed by precorrin-2/cobalt-factor-2 C20-methyltransferase: B2M23_11490.
Step 3: Precorrin 3A => Precorrin 3B. Reaction R05217. No gene is listed for this step.
Step 4: Precorrin 3B => Precorrin 4. S-Adenosyl-L-methionine + Precorrin 3B <=> S-Adenosyl-L-homocysteine + Precorrin 4 (R05180, EC 2.1.1.131). Catalysed by precorrin-3B C17-methyltransferase / cobalt-factor III methyltransferase: B2M23_11580.
Step 5: Precorrin 4 => Precorrin 5. S-Adenosyl-L-methionine + Precorrin 4 <=> S-Adenosyl-L-homocysteine + Precorrin 5 (R05181, EC 2.1.1.133). Catalysed by precorrin-4/cobalt-precorrin-4 C11-methyltransferase: B2M23_11570.
Step 6: Precorrin 5 => Precorrin 6X. Reaction R05219. No gene is listed for this step.
Step 7: Precorrin 6X => Precorrin 6Y. Precorrin 6Y + NADP+ <=> Precorrin 6X + NADPH + H+ (R05150, EC 1.3.1.54). Catalysed by precorrin-6A/cobalt-precorrin-6A reductase: B2M23_11585.
Step 8: Precorrin 6Y => Precorrin 8X. Reaction R05149. No gene is listed for this step.
Step 9: Precorrin 8X <=> Hydrogenobyrinate (R05177, EC 5.4.99.61). Catalysed by precorrin-8X/cobalt-precorrin-8 methylmutase: cbiC.
Step 10: Hydrogenobyrinate => Hydrogenobyrinate a,c diamide. Hydrogenobyrinate + 2 L-Glutamine + 2 ATP + 2 H2O <=> Hydrogenobyrinate a,c diamide + 2 Orthophosphate + 2 L-Glutamate + 2 ADP (R05224, EC 6.3.5.9). Catalysed by cobyrinic acid a,c-diamide synthase: B2M23_11475.
Step 11: Hydrogenobyrinate a,c diamide => Cob(II)yrinate a,c diamide. Reaction R05227. No gene is listed for this step.

## Pimeloyl-ACP biosynthesis, BioC-BioH pathway, malonyl-ACP => pimeloyl-ACP (module M00572, partly present)
Step 1: Malonyl-[acyl-carrier protein] => Malonyl-[acp] methyl ester. Reaction R09543. No gene is listed for this step.
Step 2: Malonyl-[acp] methyl ester => 3-Ketoglutaryl-[acp] methyl ester. Malonyl-[acp] methyl ester + Malonyl-[acyl-carrier protein] <=> 3-Ketoglutaryl-[acp] methyl ester + CO2 + Acyl-carrier protein (R10115, EC 2.3.1.179). Catalysed by 3-oxoacyl-[acyl-carrier-protein] synthase II: B2M23_15235.
Step 3: 3-Ketoglutaryl-[acp] methyl ester => 3-Hydroxyglutaryl-[acp] methyl ester. 3-Ketoglutaryl-[acp] methyl ester + NADPH + H+ <=> 3-Hydroxyglutaryl-[acp] methyl ester + NADP+ (R10116, EC 1.1.1.100). Catalysed by 3-oxoacyl-[acyl-carrier protein] reductase: B2M23_00950, B2M23_10960, B2M23_15230, B2M23_20660.
Step 4: 3-Hydroxyglutaryl-[acp] methyl ester => Enoylglutaryl-[acp] methyl ester. 3-Hydroxyglutaryl-[acp] methyl ester <=> Enoylglutaryl-[acp] methyl ester + H2O (R10117, EC 4.2.1.59). Catalysed by 3-hydroxyacyl-[acyl-carrier-protein] dehydratase: B2M23_15240.
Step 5: Enoylglutaryl-[acp] methyl ester => Glutaryl-[acp] methyl ester. Reaction R10118. No gene is listed for this step.
Step 6: Glutaryl-[acp] methyl ester => 3-Ketopimeloyl-[acp] methyl ester. Glutaryl-[acp] methyl ester + Malonyl-[acyl-carrier protein] <=> 3-Ketopimeloyl-[acp] methyl ester + CO2 + Acyl-carrier protein (R10119, EC 2.3.1.179). Catalysed by 3-oxoacyl-[acyl-carrier-protein] synthase II: B2M23_15235.
Step 7: 3-Ketopimeloyl-[acp] methyl ester => 3-Hydroxypimeloyl-[acp] methyl ester. 3-Ketopimeloyl-[acp] methyl ester + NADPH + H+ <=> 3-Hydroxypimeloyl-[acp] methyl ester + NADP+ (R10120, EC 1.1.1.100). Catalysed by 3-oxoacyl-[acyl-carrier protein] reductase: B2M23_00950, B2M23_10960, B2M23_15230, B2M23_20660.
Step 8: 3-Hydroxypimeloyl-[acp] methyl ester => Enoylpimeloyl-[acp] methyl ester. 3-Hydroxypimeloyl-[acp] methyl ester <=> Enoylpimeloyl-[acp] methyl ester + H2O (R10121, EC 4.2.1.59). Catalysed by 3-hydroxyacyl-[acyl-carrier-protein] dehydratase: B2M23_15240.
Step 9: Enoylpimeloyl-[acp] methyl ester => Pimeloyl-[acyl-carrier protein] methyl ester. Reaction R10122. No gene is listed for this step.
Step 10: Pimeloyl-[acyl-carrier protein] methyl ester => Pimeloyl-[acyl-carrier protein]. Reaction R09725. No gene is listed for this step.

## Molybdenum cofactor biosynthesis, GTP => molybdenum cofactor (module M00880, partly present)
Step 1: GTP => (8S)-3',8-Cyclo-7,8-dihydroguanosine 5'-triphosphate. GTP + S-Adenosyl-L-methionine + Reduced acceptor <=> (8S)-3',8-Cyclo-7,8-dihydroguanosine 5'-triphosphate + 5'-Deoxyadenosine + L-Methionine + Acceptor (R09394, EC 4.1.99.22). Catalysed by GTP 3',8-cyclase: B2M23_10910.
Step 2: (8S)-3',8-Cyclo-7,8-dihydroguanosine 5'-triphosphate => Precursor Z. (8S)-3',8-Cyclo-7,8-dihydroguanosine 5'-triphosphate + H2O <=> Precursor Z + Diphosphate (R11372, EC 4.6.1.17). Catalysed by cyclic pyranopterin monophosphate synthase: B2M23_10915.
Step 3: Precursor Z => Molybdopterin. Reaction R09395. No gene is listed for this step.
Step 4: Molybdopterin => Adenylated molybdopterin. ATP + Molybdopterin <=> Diphosphate + Adenylated molybdopterin (R09726, EC 2.7.7.75). Catalysed by molybdopterin adenylyltransferase: B2M23_19920.
Step 5: Adenylated molybdopterin => Molybdoenzyme molybdenum cofactor. Adenylated molybdopterin + Molybdate <=> Molybdoenzyme molybdenum cofactor + AMP + H2O (R09735, EC 2.10.1.1). Catalysed by molybdopterin molybdotransferase: B2M23_10900, B2M23_10905.

## Adenine ribonucleotide biosynthesis, IMP => ADP,ATP (module M00049, partly present)
Step 1: IMP => N6-(1,2-Dicarboxyethyl)-AMP. GTP + IMP + L-Aspartate <=> GDP + Orthophosphate + N6-(1,2-Dicarboxyethyl)-AMP (R01135, EC 6.3.4.4). Catalysed by adenylosuccinate synthase: B2M23_07120.
Step 2: N6-(1,2-Dicarboxyethyl)-AMP => AMP. N6-(1,2-Dicarboxyethyl)-AMP <=> Fumarate + AMP (R01083, EC 4.3.2.2). Catalysed by adenylosuccinate lyase: B2M23_13660.
Step 3: AMP => ADP. ATP + AMP <=> 2 ADP (R00127, EC 2.7.4.3). Catalysed by adenylate kinase: B2M23_06455.
Step 4: ADP => ATP. Reaction R00331. No gene is listed for this step.

## Pyrimidine ribonucleotide biosynthesis, UMP => UDP/UTP,CDP/CTP (module M00052, partly present)
Step 1: UMP <=> UDP. ATP + UMP <=> ADP + UDP (R00158, EC 2.7.4.22). Catalysed by uridylate kinase: B2M23_19065.
Step 2: UDP <=> UTP. Reaction R00156. No gene is listed for this step.
Step 3: UTP => CTP. ATP + UTP + Ammonia <=> ADP + Orthophosphate + CTP (R00571, EC 6.3.4.2). Catalysed by CTP synthase: B2M23_06055. Alternatively: ATP + UTP + L-Glutamine + H2O <=> ADP + Orthophosphate + CTP + L-Glutamate (R00573, EC 6.3.4.2). Catalysed by CTP synthase: B2M23_06055.
Step 4: CTP <=> CDP. Reaction R00570. No gene is listed for this step.

## Pantothenate biosynthesis, valine/L-aspartate => pantothenate (module M00119, partly present)
Step 1: L-Valine <=> 3-Methyl-2-oxobutanoic acid. L-Valine + 2-Oxoglutarate <=> 3-Methyl-2-oxobutanoic acid + L-Glutamate (R01214, EC 2.6.1.42). Catalysed by branched-chain amino acid aminotransferase: B2M23_04105.
Step 2: 3-Methyl-2-oxobutanoic acid => 2-Dehydropantoate. 5,10-Methylenetetrahydrofolate + 3-Methyl-2-oxobutanoic acid + H2O <=> Tetrahydrofolate + 2-Dehydropantoate (R01226, EC 2.1.2.11). Catalysed by 3-methyl-2-oxobutanoate hydroxymethyltransferase: B2M23_08035.
Step 3: 2-Dehydropantoate => (R)-Pantoate. (R)-Pantoate + NADP+ <=> 2-Dehydropantoate + NADPH + H+ (R02472, EC 1.1.1.169). Catalysed by 2-dehydropantoate 2-reductase: B2M23_18120.
Step 4: New starting compound: L-Aspartate => beta-Alanine. Reaction R00489. No gene is listed for this step.
Step 5: (R)-Pantoate + beta-Alanine => Pantothenate. Reaction R02473. No gene is listed for this step.

## Further reactions
- 7,8-Dihydroneopterin => 6-(Hydroxymethyl)-7,8-dihydropterin. 7,8-Dihydroneopterin <=> Glycolaldehyde + 6-(Hydroxymethyl)-7,8-dihydropterin (R03504, EC 4.1.2.25). Catalysed by dihydroneopterin aldolase / 2-amino-4-hydroxy-6-hydroxymethyldihydropteridine diphosphokinase: B2M23_09820.
- 6-(Hydroxymethyl)-7,8-dihydropterin => Dihydropteroate. 6-(Hydroxymethyl)-7,8-dihydropterin + 4-Aminobenzoate <=> Dihydropteroate + H2O (R03066, EC 2.5.1.15). Catalysed by dihydropteroate synthase: B2M23_09825.
- 6-Hydroxymethyl-7,8-dihydropterin diphosphate => Dihydropteroate. 6-Hydroxymethyl-7,8-dihydropterin diphosphate + 4-Aminobenzoate <=> Diphosphate + Dihydropteroate (R03067, EC 2.5.1.15). Catalysed by dihydropteroate synthase: B2M23_09825.
- Dihydropteroate => Dihydrofolate. ATP + Dihydropteroate + L-Glutamate <=> ADP + Orthophosphate + Dihydrofolate (R02237, EC 6.3.2.12, 6.3.2.17). Catalysed by dihydrofolate synthase / folylpolyglutamate synthase: B2M23_00240.
- D-Glucose 1-phosphate => UDP-glucose. UTP + D-Glucose 1-phosphate <=> Diphosphate + UDP-glucose (R00289, EC 2.7.7.9). Catalysed by UTP--glucose-1-phosphate uridylyltransferase: B2M23_05960.
- UDP-glucose => UDP-glucuronate. UDP-glucose + H2O + 2 NAD+ <=> UDP-glucuronate + 2 NADH + 2 H+ (R00286, EC 1.1.1.22). Catalysed by UDPglucose 6-dehydrogenase: B2M23_05955, B2M23_06585, B2M23_07255, B2M23_18690, B2M23_19415, B2M23_20025.
- 2-Oxo-3-hydroxy-4-phosphobutanoate <=> O-Phospho-4-hydroxy-L-threonine. O-Phospho-4-hydroxy-L-threonine + 2-Oxoglutarate <=> 2-Oxo-3-hydroxy-4-phosphobutanoate + L-Glutamate (R05085, EC 2.6.1.52). Catalysed by phosphoserine aminotransferase: B2M23_00275.
- Pyridoxine phosphate => Pyridoxal phosphate. Pyridoxine phosphate + Oxygen <=> Hydrogen peroxide + Pyridoxal phosphate (R00278, EC 1.4.3.5). Catalysed by pyridoxamine 5'-phosphate oxidase: B2M23_17340.
- Thiamine => Thiamin diphosphate. ATP + Thiamine <=> AMP + Thiamin diphosphate (R00619, EC 2.7.6.2). Catalysed by thiamine pyrophosphokinase: B2M23_10060.
- 7,8-Diaminononanoate => Dethiobiotin. ATP + 7,8-Diaminononanoate + CO2 <=> ADP + Orthophosphate + Dethiobiotin (R03182, EC 6.3.3.3). Catalysed by dethiobiotin synthetase: B2M23_18020.
- Dethiobiotin => Biotin. Dethiobiotin + Sulfur donor + 2 S-Adenosyl-L-methionine + 2 e- + 2 H+ <=> Biotin + 2 L-Methionine + 2 5'-Deoxyadenosine (R01078, EC 2.8.1.6). Catalysed by biotin synthase: B2M23_09775, B2M23_18025.
- 8-Amino-7-(carboxyamino)nonanoate => Dethiobiotin. 8-Amino-7-(carboxyamino)nonanoate + ATP <=> Dethiobiotin + ADP + Orthophosphate (R12934, EC 6.3.3.3). Catalysed by dethiobiotin synthetase: B2M23_18020.
- D-Ribose 5-phosphate + D-Glyceraldehyde 3-phosphate + L-Glutamine => Pyridoxal phosphate. D-Ribose 5-phosphate + D-Glyceraldehyde 3-phosphate + L-Glutamine <=> Pyridoxal phosphate + L-Glutamate + 3 H2O + Orthophosphate (R10089, EC 4.3.3.6). Catalysed by pyridoxal 5'-phosphate synthase pdxS subunit: B2M23_03080; pyridoxal 5'-phosphate synthase pdxT subunit: B2M23_03075.
- Chorismate => 4-Amino-4-deoxychorismate. Chorismate + L-Glutamine <=> 4-Amino-4-deoxychorismate + L-Glutamate (R01716, EC 2.6.1.85). Catalysed by para-aminobenzoate synthetase component II: B2M23_13055; para-aminobenzoate synthetase component I: B2M23_13060.
- 4-Amino-4-deoxychorismate => 4-Aminobenzoate. 4-Amino-4-deoxychorismate <=> 4-Aminobenzoate + Pyruvate (R05553, EC 4.1.3.38). Catalysed by 4-amino-4-deoxychorismate lyase: B2M23_13065.
- GTP => 7,8-Dihydroneopterin 3'-triphosphate. GTP + H2O <=> 7,8-Dihydroneopterin 3'-triphosphate + Formate (R00424, EC 3.5.4.16). Catalysed by GTP cyclohydrolase IA: B2M23_09835.
- 4-Methyl-5-(2-phosphooxyethyl)thiazole + 4-Amino-5-hydroxymethyl-2-methylpyrimidine diphosphate => Thiamin monophosphate. 4-Amino-5-hydroxymethyl-2-methylpyrimidine diphosphate + 4-Methyl-5-(2-phosphooxyethyl)thiazole <=> Diphosphate + Thiamin monophosphate (R03223, EC 2.5.1.3). Catalysed by thiamine-phosphate pyrophosphorylase: B2M23_09895.
- NAD+ => NADP+. ATP + NAD+ <=> ADP + NADP+ (R00104, EC 2.7.1.23). Catalysed by NAD+ kinase: B2M23_09555.
- 6-Hydroxymethyl-7,8-dihydropterin diphosphate => N-[(7,8-Dihydropterin-6-yl)methyl]-4-(beta-D-ribofuranosyl)aniline 5'-phosphate. 6-Hydroxymethyl-7,8-dihydropterin diphosphate + 4-(beta-D-Ribofuranosyl)aniline 5'-phosphate <=> N-[(7,8-Dihydropterin-6-yl)methyl]-4-(beta-D-ribofuranosyl)aniline 5'-phosphate + Diphosphate (R10339, EC 2.5.1.105). Catalysed by 7,8-dihydropterin-6-yl-methyl-4-(beta-D-ribofuranosyl)aminobenzene 5'-phosphate synthase: B2M23_17565.
- Tetrahydrofolate <=> THF-L-glutamate. ATP + Tetrahydrofolate + L-Glutamate <=> ADP + Orthophosphate + THF-L-glutamate (R00942, EC 6.3.2.17). Catalysed by dihydrofolate synthase / folylpolyglutamate synthase: B2M23_00240.
- UDP-glucuronate <=> UDP-D-galacturonate (R01385, EC 5.1.3.6). Catalysed by UDP-glucuronate 4-epimerase: B2M23_18685, B2M23_19410, B2M23_20030.
- 4-Amino-5-hydroxymethyl-2-methylpyrimidine => 4-Amino-2-methyl-5-(phosphooxymethyl)pyrimidine. ATP + 4-Amino-5-hydroxymethyl-2-methylpyrimidine <=> ADP + 4-Amino-2-methyl-5-(phosphooxymethyl)pyrimidine (R03471, EC 2.7.1.49). Catalysed by hydroxymethylpyrimidine/phosphomethylpyrimidine kinase: B2M23_09900.
- 5-(2-Hydroxyethyl)-4-methylthiazole => 4-Methyl-5-(2-phosphooxyethyl)thiazole. ATP + 5-(2-Hydroxyethyl)-4-methylthiazole <=> ADP + 4-Methyl-5-(2-phosphooxyethyl)thiazole (R04448, EC 2.7.1.50). Catalysed by hydroxyethylthiazole kinase: B2M23_09890.
- Enzyme N6-(dihydrolipoyl)lysine <=> Enzyme N6-(lipoyl)lysine. Enzyme N6-(dihydrolipoyl)lysine + NAD+ <=> Enzyme N6-(lipoyl)lysine + NADH + H+ (R07618, EC 1.8.1.4). Catalysed by dihydrolipoyl dehydrogenase: B2M23_04870, B2M23_13215.
- Pyridoxal <=> Pyridoxal phosphate. ATP + Pyridoxal <=> ADP + Pyridoxal phosphate (R00174, EC 2.7.1.35). Catalysed by pyridoxine kinase: B2M23_18335.
- L-Methionine => S-Adenosyl-L-methionine. Orthophosphate + Diphosphate + S-Adenosyl-L-methionine <=> ATP + L-Methionine + H2O (R00177, EC 2.5.1.6). Catalysed by S-adenosylmethionine synthetase: B2M23_14135.
- Nicotinate => Nicotinate D-ribonucleotide. Nicotinate D-ribonucleotide + Diphosphate + ADP + Orthophosphate <=> Nicotinate + 5-Phospho-alpha-D-ribose 1-diphosphate + ATP + H2O + H+ (R01724, EC 6.3.4.21). Catalysed by nicotinate phosphoribosyltransferase: B2M23_05935.
- Pyridoxine <=> Pyridoxine phosphate. ATP + Pyridoxine <=> ADP + Pyridoxine phosphate (R01909, EC 2.7.1.35). Catalysed by pyridoxine kinase: B2M23_18335.
- L-Cysteine => [Enzyme]-S-sulfanylcysteine. [Enzyme]-cysteine + L-Cysteine <=> [Enzyme]-S-sulfanylcysteine + L-Alanine (R07460, EC 2.8.1.7). Catalysed by cysteine desulfurase: B2M23_07700, B2M23_19720.
- Octanoic acid => [Lipoyl-carrier protein E2]-N6-octanoyl-L-lysine. ATP + Octanoic acid + Lipoyl-carrier protein E2 <=> [Lipoyl-carrier protein E2]-N6-octanoyl-L-lysine + AMP + Diphosphate (R12429, EC 6.3.1.20). Catalysed by lipoate---protein ligase: B2M23_15620.
- THF-polyglutamate <=> THF-polyglutamate. ATP + THF-polyglutamate(n) + L-Glutamate <=> ADP + Orthophosphate + THF-polyglutamate(n+1) (R04241, EC 6.3.2.17). Catalysed by dihydrofolate synthase / folylpolyglutamate synthase: B2M23_00240.

## Modules complete in this genome
- De novo pyrimidine biosynthesis, glutamine (+ PRPP) => UMP (M00051)
- C1-unit interconversion, prokaryotes (M00140)
- NAD biosynthesis, aspartate => quinolinate => NAD (M00115)
- Coenzyme A biosynthesis, pantothenate => CoA (M00120)
- Pyridoxal phosphate biosynthesis, R5P + glyceraldehyde-3P + glutamine => pyridoxal-P (M00916)
- Cobalamin biosynthesis, anaerobic, uroporphyrinogen III => sirohydrochlorin => cobyrinate a,c-diamide (M00924)
